Peptidoglycan biosynthesis in Mycobacterium tuberculosis 7199-99
Subsystem of Path2Models BMID000000142335, a genome-scale metabolic model of Mycobacterium tuberculosis 7199-99. It holds 14 reactions and 10 genes.
The model assigns no subsystems; reactions are grouped by the KEGG pathway of their KEGG reaction, so a group may be only a fragment of its pathway. Arrows are two-way because the pipeline did not curate directions.

1. UDP-N-acetylmuramoyl-L-alanyl-D-glutamyl-meso-2,6-diaminoheptanedioate:D-alanyl-D-alanine ligase(ADP-forming), EC 6.3.2.10, 6.3.2.15
   H(+) + UDP-N-acetylmuramoyl-L-alanyl-D-glutamyl-6-carboxy-L-lysyl-D-alanyl-D-alanine + ADP + phosphate ⇌ UDP-N-acetylmuramoyl-L-alanyl-D-gamma-glutamyl-meso-2,6-diaminoheptanedioate(4-) + ATP + D-alanyl-D-alanine  (intracellular)
   Genes: MT7199_2188

2. D-alanine:D-alanine ligase (ADP-forming), EC 6.3.2.4
   H(+) + D-alanyl-D-alanine + ADP + phosphate ⇌ 2 D-alanine zwitterion + ATP  (intracellular)
   Genes: MT7199_3017

3. UDP-N-acetylmuramoyl-L-alanyl-D-glutamyl-L-lysine:alanyl-D-alanine ligase (ADP-forming), EC 6.3.2.10
   H(+) + ADP + UDP-N-acetyl-alpha-D-muramoyl-L-alanyl-gamma-D-glutamyl-L-lysyl-D-alanyl-D-alanine + phosphate ⇌ ATP + D-alanyl-D-alanine + UDP-N-acetylmuramoyl-L-alanyl-D-gamma-glutamyl-L-lysine(3-)  (intracellular)
   Genes: MT7199_2188

4. UDP-N-acetylmuramoyl-L-alanyl-D-glutamate:(L)-meso-2,6-diaminoheptanedioate gamma-ligase (ADP-forming), EC 6.3.2.13
   H(+) + UDP-N-acetylmuramoyl-L-alanyl-D-gamma-glutamyl-meso-2,6-diaminoheptanedioate(4-) + ADP + phosphate ⇌ ATP + meso-2,6-diaminopimelic acid dizwitterion + UDP-N-acetylmuramoyl-L-alanyl-D-glutamate(4-)  (intracellular)
   Genes: MT7199_2189

5. UDP-N-acetylmuramoyl-L-alanine:D-glutamate ligase(ADP-forming), EC 6.3.2.9
   H(+) + ADP + phosphate + UDP-N-acetylmuramoyl-L-alanyl-D-glutamate(4-) ⇌ UDP-N-acetylmuramoyl-L-alaninate(3-) + ATP + D-glutamate  (intracellular)
   Genes: MT7199_2186

6. UDP-N-acetylmuramate:L-alanine ligase (ADP-forming), EC 6.3.2.8
   H(+) + UDP-N-acetylmuramoyl-L-alaninate(3-) + ADP + phosphate ⇌ ATP + L-alanine zwitterion + UDP-N-acetyl-alpha-D-muramate  (intracellular)
   Genes: MT7199_2183

7. UDP-N-acetylmuramate:NADP+ oxidoreductase, EC 1.1.1.158
   H(+) + NADH(2-) + UDP-N-acetyl-3-O-(1-carboxylatovinyl)-alpha-D-glucosamine ⇌ UDP-N-acetyl-alpha-D-muramate + NAD(+)  (intracellular)
   Genes: MT7199_0492

8. UDP-N-acetylmuramate:NADP+ oxidoreductase, EC 1.1.1.158
   H(+) + UDP-N-acetyl-3-O-(1-carboxylatovinyl)-alpha-D-glucosamine + NADPH ⇌ NADP(+) + UDP-N-acetyl-alpha-D-muramate  (intracellular)
   Genes: MT7199_0492

9. undecaprenyl-diphosphate phosphohydrolase, EC 3.6.1.27
   H2O + Undecaprenyl diphosphate ⇌ H(+) + ditrans,octacis-undecaprenyl phosphate + phosphate  (intracellular)
   Genes: MT7199_2166

10. UDPMurAc(oyl-L-Ala-D-gamma-Glu-L-Lys-D-Ala-D-Ala):undecaprenyl-phosphate phospho-N-acetylmuramoyl-pentapeptide-transferase, EC 2.7.8.13
   undecaprenyldiphosphonato-N-acetylmuramoyl-L-alanyl-D-gamma-glutamyl-L-lysyl-D-alanyl-D-alanine + UMP(2-) ⇌ UDP-N-acetyl-alpha-D-muramoyl-L-alanyl-gamma-D-glutamyl-L-lysyl-D-alanyl-D-alanine + ditrans,octacis-undecaprenyl phosphate  (intracellular)
   Genes: MT7199_2187

11. UDP-N-acetylmuramoyl-L-alanyl-gamma-D-glutamyl-meso-2,6-diaminopimeloyl-D-alanyl-D-alanine:undecaprenyl-phosphate phospho-N-acetylmuramoyl-pentapeptide-transferase, EC 2.7.8.13
   UDP-N-acetylmuramoyl-L-alanyl-D-glutamyl-6-carboxy-L-lysyl-D-alanyl-D-alanine + ditrans,octacis-undecaprenyl phosphate ⇌ N-acetylmuramoyl-L-alanyl-D-glutamyl-meso-2,6-diaminopimelyl-D-alanyl-D-alanine-diphosphoundecaprenol + UMP(2-)  (intracellular)
   Genes: MT7199_2187

12. UDP-N-acetyl-D-glucosamine:undecaprenyl-diphospho-N-acetylmuramoyl-L-alanyl-gamma-D-glutamyl-meso-2,6-diaminopimeloyl-D-alanyl-D-alanine 4-beta-N-acetylglucosaminlytransferase, EC 2.4.1.227
   H(+) + N-acetylmuramoyl-L-alanyl-D-glutamyl-meso-2,6-diaminopimelyl-D-alanyl-D-alanine-diphosphoundecaprenyl-N-acetylglucosamine + UDP ⇌ N-acetylmuramoyl-L-alanyl-D-glutamyl-meso-2,6-diaminopimelyl-D-alanyl-D-alanine-diphosphoundecaprenol + UDP-N-acetyl-alpha-D-glucosamine(2-)  (intracellular)
   Genes: MT7199_2184

13. Phosphoenolpyruvate:UDP-N-acetyl-D-glucosamine 1-carboxyvinyl-transferase, EC 2.5.1.7
   UDP-N-acetyl-alpha-D-glucosamine(2-) + phosphoenolpyruvate ⇌ UDP-N-acetyl-3-O-(1-carboxylatovinyl)-alpha-D-glucosamine + phosphate  (intracellular)
   Genes: MT7199_1345

14. UDP-N-acetyl-D-glucosamine:N-acetyl-alpha-D-muramyl(oyl-L-Ala-gamma-D-Glu-L-Lys-D-Ala-D-Ala)-diphosphoundecaprenol 4-beta-N-acetylglucosaminlytransferase, EC 2.4.1.227
   H(+) + undecaprenyldiphosphonato-N-acetyl-(N-acetylglucosaminyl)muramoyl-L-alanyl-gamma-D-glutamyl-L-lysyl-D-alanyl-D-alanine + UDP ⇌ undecaprenyldiphosphonato-N-acetylmuramoyl-L-alanyl-D-gamma-glutamyl-L-lysyl-D-alanyl-D-alanine + UDP-N-acetyl-alpha-D-glucosamine(2-)  (intracellular)
   Genes: MT7199_2184